One subsystem of 1232444.0 (lanl/friendlyNets), a genome-scale metabolic model of Clostridiales bacterium VE202-15: 10 reactions and 7 genes.
The model file names no subsystems; reactions are grouped by the subsystem or pathway that their identifiers have in BiGG, VMH, KEGG or MetaCyc, so a group may be only a fragment of its pathway.

1. 5-methyltetrahydrofolate:NADP+ oxidoreductase, EC 1.5.1.20
   NADP + 5-Methyltetrahydrofolate ⇌ NADPH + 5-10-Methylenetetrahydrofolate + H+  (cytosol)
   Genes: MCX7950465.1

2. 5,10-methylenetetrahydrofolate:NADP+ oxidoreductase, EC 1.5.1.5
   NADP + 5-10-Methylenetetrahydrofolate ⇌ 5-10-Methenyltetrahydrofolate + NADPH  (cytosol)
   Genes: MCX7950969.1

3. 5,10-Methenyltetrahydrofolate 5-hydrolase(decyclizing), EC 3.5.4.9
   H2O + 5-10-Methenyltetrahydrofolate ⇌ H+ + 10-Formyltetrahydrofolate  (cytosol)
   Genes: MCX7950969.1

4. 5-Formiminotetrahydrofolate ammonia-lyase (cyclizing), EC 4.3.1.4
   NH3 + 5-10-Methenyltetrahydrofolate → 5-Formiminotetrahydrofolate + 2 H+  (cytosol)
   Genes: MCX7950652.1

5. rxn03005, EC 2.1.2.2
   N-Formyl-GAR + 2 H+ + Tetrahydrofolate ⇌ GAR + H2O + 5-10-Methenyltetrahydrofolate  (cytosol)
   Genes: MCX7951903.1

6. S-Aminomethyldihydrolipoylprotein:(6S)-tetrahydrofolate aminomethyltransferase (ammonia-forming), EC 2.1.2.10
   H2O + 5-10-Methenyltetrahydrofolate ⇌ H+ + 5-Formyltetrahydrofolate  (cytosol)
   Genes: MCX7950519.1

7. 5-Formyltetrahydrofolate cyclo-ligase (ADP-forming), EC 6.3.3.2
   5-Formyltetrahydrofolate + ATP → ADP + Phosphate + 5-10-Methenyltetrahydrofolate  (cytosol)
   Genes: MCX7951195.1

8. Dihydrofolate:NADP+ oxidoreductase, EC 1.5.1.3
   Folate + NADPH + H+ → NADP + Dihydrofolate  (cytosol)

9. 5,6,7,8-Tetrahydrofolate:NADP+ oxidoreductase, EC 1.5.1.3
   NADPH + H+ + Dihydrofolate → NADP + Tetrahydrofolate  (cytosol)

10. Formate:tetrahydrofolate ligase (ADP-forming), EC 6.3.4.3
   ATP + Formate + Tetrahydrofolate → ADP + Phosphate + 10-Formyltetrahydrofolate  (cytosol)
   Genes: MCX7950970.1

Genes: MCX7950465.1, MCX7950969.1, MCX7950652.1, MCX7951195.1, MCX7950970.1, MCX7951903.1, MCX7950519.1

Subsystem: One carbon pool by folate